# Glycerolipid metabolism - Sulfitobacter sp. JL08
KEGG pathway suli00561
Organism: Sulfitobacter sp. JL08 (Prokaryotes > Bacteria > Alphaproteobacteria > Sulfitobacter)
Derived from the reference map by orthology, which does not show that the pathway is active here.
Class: Metabolism > Lipid metabolism

Reactions:
* sn-Glycerol 3-phosphate => 1-Acyl-sn-glycerol 3-phosphate. sn-Glycerol 3-phosphate + Acyl-CoA <=> 1-Acyl-sn-glycerol 3-phosphate + CoA (R00851, EC 2.3.1.15). Catalysed by glycerol-3-phosphate O-acyltransferase: C1J05_18025.
* 1-Acyl-sn-glycerol 3-phosphate => Phosphatidate. Phosphatidate + CoA <=> 1-Acyl-sn-glycerol 3-phosphate + Acyl-CoA (R02241, EC 2.3.1.51). Catalysed by 1-acyl-sn-glycerol-3-phosphate acyltransferase: C1J05_18170.
* Glycerol => sn-Glycerol 3-phosphate. ATP + Glycerol <=> ADP + sn-Glycerol 3-phosphate (R00847, EC 2.7.1.30). Catalysed by glycerol kinase: glpK (C1J05_00205), C1J05_07630.
* Acyl phosphate + sn-Glycerol 3-phosphate => 1-Acyl-sn-glycerol 3-phosphate. Acyl phosphate + sn-Glycerol 3-phosphate <=> 1-Acyl-sn-glycerol 3-phosphate + Orthophosphate (R12241, EC 2.3.1.275). Catalysed by acyl phosphate:glycerol-3-phosphate acyltransferase: plsY (C1J05_18430).
* 1,2-Diacyl-sn-glycerol => Phosphatidate. ATP + 1,2-Diacyl-sn-glycerol <=> ADP + Phosphatidate (R02240, EC 2.7.1.107). Catalysed by diacylglycerol kinase (ATP): C1J05_04510.
* D-Glyceraldehyde <=> D-Glycerate. D-Glyceraldehyde + NAD+ + H2O <=> D-Glycerate + NADH + H+ (R01752, EC 1.2.1.3). Catalysed by aldehyde dehydrogenase (NAD+): C1J05_00245, C1J05_00655, C1J05_00785.
* D-Glycerate => 2-Phospho-D-glycerate. D-Glycerate + ATP <=> 2-Phospho-D-glycerate + ADP (R08572, EC 2.7.1.165). Catalysed by glycerate 2-kinase: C1J05_04705.
* Acyl-[acyl-carrier protein] => Acyl phosphate. Acyl-[acyl-carrier protein] + Orthophosphate <=> Acyl phosphate + Acyl-carrier protein (R12240, EC 2.3.1.274). Catalysed by phosphate acyltransferase: C1J05_12485.
